# Biotin metabolism - Streptococcus salivarius JIM8777
KEGG pathway stj00780
Organism: Streptococcus salivarius JIM8777 (Prokaryotes > Bacteria > Bacilli > Streptococcus)
Projected from a reference pathway through KEGG orthologs, so not all of it need apply to this organism.
Only part of this genome's gene assignments is listed here.
Class: Metabolism > Metabolism of cofactors and vitamins

Biotin (vitamin H or vitamin B7) is the essential cofactor of biotin-dependent carboxylases, such as pyruvate carboxylase and acetyl-CoA carboxylase. Mammals cannot synthesize biotin, while in bacteria, fungi, and plants it is synthesized from pimelate thioester through different pathways. In E. coli and many organisms, pimelate thioester is derived from malonyl-ACP. The pathway starts with the methylation to malonyl-ACP methyl ester, followed by the fatty acid chain elongation cycle to form pimeloyl-ACP methyl ester, which is then demethylated to form pimeloyl-ACP. Pimeloyl-ACP is converted to biotin through the final four steps in the biotin bicyclic ring assembly, which are conserved among biotin-producing organisms. In B. subtilis, biotin is derived from pimeloyl-ACP formed by oxidative cleavage of long-chain acyl-ACPs. Some bacteria synthesize biotin from pimeloyl-CoA derived from pimelate. Biotin is covalently attached to biotin-dependent carboxylase by biotin protein ligase, also known as holocarboxylase synthase in mammals, to form an active holocarboxylase. After degradation of the biotinylated carboxylase into biocytin, it is further degraded by biotinidase to release free biotin, which is recycled in holocarboxylase synthesis. Biotin is catabolized by beta-oxidation of the valeric acid side chain or oxidation of sulfur in the heterocyclic ring.

Pimeloyl-ACP biosynthesis, BioC-BioH pathway, malonyl-ACP => pimeloyl-ACP (module M00572, partly present):
1) Malonyl-[acyl-carrier protein] => Malonyl-[acp] methyl ester. Reaction R09543.
2) Malonyl-[acp] methyl ester => 3-Ketoglutaryl-[acp] methyl ester. Malonyl-[acp] methyl ester + Malonyl-[acyl-carrier protein] <=> 3-Ketoglutaryl-[acp] methyl ester + CO2 + Acyl-carrier protein (R10115, EC 2.3.1.179). Catalysed by 3-oxoacyl-[acyl-carrier-protein] synthase II: fabF (SALIVA_0368).
3) 3-Ketoglutaryl-[acp] methyl ester => 3-Hydroxyglutaryl-[acp] methyl ester. 3-Ketoglutaryl-[acp] methyl ester + NADPH + H+ <=> 3-Hydroxyglutaryl-[acp] methyl ester + NADP+ (R10116, EC 1.1.1.100). Catalysed by 3-oxoacyl-[acyl-carrier protein] reductase: fabG (SALIVA_0367).
4) 3-Hydroxyglutaryl-[acp] methyl ester => Enoylglutaryl-[acp] methyl ester. 3-Hydroxyglutaryl-[acp] methyl ester <=> Enoylglutaryl-[acp] methyl ester + H2O (R10117, EC 4.2.1.59). Catalysed by 3-hydroxyacyl-[acyl-carrier-protein] dehydratase: fabZ (SALIVA_0370).
5) Enoylglutaryl-[acp] methyl ester => Glutaryl-[acp] methyl ester. Reaction R10118.
6) Glutaryl-[acp] methyl ester => 3-Ketopimeloyl-[acp] methyl ester. Glutaryl-[acp] methyl ester + Malonyl-[acyl-carrier protein] <=> 3-Ketopimeloyl-[acp] methyl ester + CO2 + Acyl-carrier protein (R10119, EC 2.3.1.179). Catalysed by 3-oxoacyl-[acyl-carrier-protein] synthase II: fabF.
7) 3-Ketopimeloyl-[acp] methyl ester => 3-Hydroxypimeloyl-[acp] methyl ester. 3-Ketopimeloyl-[acp] methyl ester + NADPH + H+ <=> 3-Hydroxypimeloyl-[acp] methyl ester + NADP+ (R10120, EC 1.1.1.100). Catalysed by 3-oxoacyl-[acyl-carrier protein] reductase: fabG.
8) 3-Hydroxypimeloyl-[acp] methyl ester => Enoylpimeloyl-[acp] methyl ester. 3-Hydroxypimeloyl-[acp] methyl ester <=> Enoylpimeloyl-[acp] methyl ester + H2O (R10121, EC 4.2.1.59). Catalysed by 3-hydroxyacyl-[acyl-carrier-protein] dehydratase: fabZ.
9) Enoylpimeloyl-[acp] methyl ester => Pimeloyl-[acyl-carrier protein] methyl ester. Reaction R10122.
10) Pimeloyl-[acyl-carrier protein] methyl ester => Pimeloyl-[acyl-carrier protein]. Reaction R09725.

Further reactions:
* Biotin => Biotinyl-5'-AMP. ATP + Biotin <=> Diphosphate + Biotinyl-5'-AMP (R01074, EC 6.3.4.15). Catalysed by BirA family transcriptional regulator, biotin operon repressor / biotin---[acetyl-CoA-carboxylase] ligase: birA (SALIVA_0965).
* Biotinyl-5'-AMP => Holo-[carboxylase]. Biotinyl-5'-AMP + Apo-[carboxylase] <=> AMP + Holo-[carboxylase] (R05145, EC 6.3.4.15). Catalysed by BirA family transcriptional regulator, biotin operon repressor / biotin---[acetyl-CoA-carboxylase] ligase: birA.
